# Cardiolipin Biosynthesis CL(i-12:0/a-21:0/i-16:0/a-25:0) (SMP0050598, PW051506)

Organism: Homo sapiens
Category: Disease

## Summary
Cardiolipin (CL) is an important component of the inner mitochondrial membrane where it constitutes about 20% of the total lipid composition. It is essential for the optimal function of numerous enzymes that are involved in mitochondrial energy metabolism. (Wikipedia) Cardiolipin biosynthesis occurs mainly in the mitochondria, but there also exists an alternative synthesis route for CDP-diacylglycerol that takes place in the endoplasmic reticulum. This second route may supplement this pathway. All membrane-localized enzymes are coloured dark green in the image. First, dihydroxyacetone phosphate (or glycerone phosphate) from glycolysis is used by the cytosolic enzyme glycerol-3-phosphate dehydrogenase [NAD(+)] to synthesize sn-glycerol 3-phosphate. Second, the mitochondrial outer membrane enzyme glycerol-3-phosphate acyltransferase esterifies an acyl-group to the sn-1 position of sn-glycerol 3-phosphate to form 1-acyl-sn-glycerol 3-phosphate (lysophosphatidic acid or LPA). Third, the enzyme 1-acyl-sn-glycerol-3-phosphate acyltransferase converts LPA into phosphatidic acid (PA or 1,2-diacyl-sn-glycerol 3-phosphate) by esterifying an acyl-group to the sn-2 position of the glycerol backbone. PA is then transferred to the inner mitochondrial membrane to continue cardiolipin synthesis. Fourth, magnesium-dependent phosphatidate cytidylyltransferase catalyzes the conversion of PA into CDP-diacylglycerol. Fifth, CDP-diacylglycerol--glycerol-3-phosphate 3-phosphatidyltransferase synthesizes phosphatidylglycerophosphate (PGP). Sixth, phosphatidylglycerophosphatase and protein-tyrosine phosphatase dephosphorylates PGP to form phosphatidylglycerol (PG). Last, cardiolipin synthase catalyzes the synthesis of cardiolipin by transferring a phosphatidyl group from a second CDP-diacylglycerol to PG. It requires a divalent metal cation cofactor. Newly synthesized cardiolipins undergo remodeling, a process carried out by the enzyme tafazzin. A mutated tafazzin gene disrupts this post-synthetic remodeling and causes Barth syndrome (BTHS), an X-linked human disease (PMID: 16973164). BTHS patients seem to lack acyl specificity and consequently, many potential cardiolipin species can exist (PMID: 16226238).

## Reactions and transport
1. NADH + Dihydroxyacetone phosphate + Hydrogen Ion => NAD + Glycerol 3-phosphate; enzyme: Glycerol-3-phosphate dehydrogenase [NAD(+)], cytoplasmic (GPD1)
2. Isododecanoyl-CoA + Glycerol 3-phosphate => Coenzyme A + LPA(i-12:0/0:0); enzyme: Glycerol-3-phosphate acyltransferase 1, mitochondrial (GPAM)
3. LPA(i-12:0/0:0) + Anteisoheneicosanoyl-CoA => Coenzyme A + PA(i-12:0/a-21:0); enzyme: 1-acyl-sn-glycerol-3-phosphate acyltransferase epsilon (AGPAT5)
4. Cytidine triphosphate + PA(i-12:0/a-21:0) => CDP-DG(i-12:0/a-21:0) + Pyrophosphate; enzyme: Phosphatidate cytidylyltransferase 2 (CDS2); EC 2.7.7.41
5. CDP-DG(i-12:0/a-21:0) + Glycerol 3-phosphate => Cytidine monophosphate + PGP(i-12:0/a-21:0); enzyme: CDP-diacylglycerol--glycerol-3-phosphate 3-phosphatidyltransferase, mitochondrial (PGS1); EC 2.7.8.5
6. Water + PGP(i-12:0/a-21:0) => Phosphate + PG(i-12:0/a-21:0); enzyme: Phosphatidylglycerophosphatase and protein-tyrosine phosphatase 1 (PTPMT1)
7. CDP-DG(i-16:0/a-25:0) + PG(i-12:0/a-21:0) => Cytidine monophosphate + CL(i-12:0/a-21:0/i-16:0/a-25:0); enzyme: Cardiolipin synthase (CRLS1)

## Linked pathways
Glycolysis via Dihydroxyacetone phosphate

## Proteins
Phosphatidate cytidylyltransferase 2 (CDS2, O95674); Cardiolipin synthase (CRLS1, Q9UJA2); CDP-diacylglycerol--glycerol-3-phosphate 3-phosphatidyltransferase, mitochondrial (PGS1, Q32NB8); Glycerol-3-phosphate acyltransferase 1, mitochondrial (GPAM, Q9HCL2); Glycerol-3-phosphate dehydrogenase [NAD(+)], cytoplasmic (GPD1, P21695); Phosphatidylglycerophosphatase and protein-tyrosine phosphatase 1 (PTPMT1, Q8WUK0); 1-acyl-sn-glycerol-3-phosphate acyltransferase epsilon (AGPAT5, Q9NUQ2)

## Metabolites
Anteisoheneicosanoyl-CoA; CDP-DG(i-12:0/a-21:0); CDP-DG(i-16:0/a-25:0); CL(i-12:0/a-21:0/i-16:0/a-25:0); Coenzyme A; Cytidine monophosphate; Cytidine triphosphate; Dihydroxyacetone phosphate; Glycerol 3-phosphate; Hydrogen Ion; Isododecanoyl-CoA; LPA(i-12:0/0:0); NAD; NADH; PA(i-12:0/a-21:0); PG(i-12:0/a-21:0); PGP(i-12:0/a-21:0); Phosphate; Pyrophosphate; Water

## References
PMID 16678169, PMID 21173190, PMID 22409430, PMID 18238778, PMID 16460752, PMID 24549054, PMID 7772607, PMID 14702039, PMID 17974005